One subsystem of Microcystis_aeruginosa_PCC_9808_net_KBase_model (jackmeersman/ComputationalBiologyResearch), a genome-scale metabolic model of Microcystis aeruginosa PCC 9808: 10 reactions and 6 genes.
The model file names no subsystems; reactions are grouped by the subsystem or pathway that their identifiers have in BiGG, VMH, KEGG or MetaCyc, so a group may be only a fragment of its pathway.

1. 5-methyltetrahydrofolate:NADP+ oxidoreductase, EC 1.5.1.20
   NADP + 5-Methyltetrahydrofolate ⇌ NADPH + H+ + 5-10-Methylenetetrahydrofolate  (cytosol_0)
   Genes: kb|g.24955.CDS.97

2. 5,10-methylenetetrahydrofolate:NADP+ oxidoreductase, EC 1.5.1.5
   NADP + 5-10-Methylenetetrahydrofolate ⇌ NADPH + 5-10-Methenyltetrahydrofolate  (cytosol_0)
   Genes: (kb|g.24955.CDS.654) and (kb|g.24955.CDS.654)

3. 5,10-Methenyltetrahydrofolate 5-hydrolase(decyclizing), EC 3.5.4.9
   H2O + 5-10-Methenyltetrahydrofolate ⇌ H+ + 10-Formyltetrahydrofolate  (cytosol_0)
   Genes: (kb|g.24955.CDS.654) and (kb|g.24955.CDS.654)

4. rxn03005, EC 2.1.2.2
   2 H+ + Tetrahydrofolate + N-Formyl-GAR ⇌ H2O + 5-10-Methenyltetrahydrofolate + GAR  (cytosol_0)
   Genes: kb|g.24955.CDS.2268

5. S Aminomethyldihydrolipoylprotein 6S tetrahydrofolate aminomethyltransferase ammonia forming, EC 2.1.2.10
   H2O + 5-10-Methenyltetrahydrofolate ⇌ H+ + 5-Formyltetrahydrofolate  (cytosol_0)
   Genes: kb|g.24955.CDS.2268

6. 5-Formyltetrahydrofolate:L-glutamate N-formiminotransferase, EC 2.1.2.5
   L-Glutamate + 5-Formyltetrahydrofolate ⇌ H+ + Tetrahydrofolate + N-Formyl-L-glutamate  (cytosol_0)
   Genes: kb|g.24955.CDS.1396 or kb|g.24955.CDS.691

7. 5-Formyltetrahydrofolate cyclo-ligase (ADP-forming), EC 6.3.3.2
   ATP + 5-Formyltetrahydrofolate → ADP + Phosphate + 5-10-Methenyltetrahydrofolate  (cytosol_0)
   Genes: kb|g.24955.CDS.2645

8. 5-methyltetrahydrofolate:NAD+ oxidoreductase, EC 1.5.1.20
   NAD + 5-Methyltetrahydrofolate ⇌ NADH + H+ + 5-10-Methylenetetrahydrofolate  (cytosol_0)
   Genes: kb|g.24955.CDS.97

9. 5,6,7,8-Tetrahydrofolate:NAD+ oxidoreductase, EC 1.5.1.3
   2 NADH + 2 H+ + Folate → 2 NAD + Tetrahydrofolate  (cytosol_0)
   Genes: unknown gene

10. 5,6,7,8-Tetrahydrofolate:NADP+ oxidoreductase, EC 1.5.1.3
   Dihydrofolate + NADPH + H+ → NADP + Tetrahydrofolate  (cytosol_0)
   Genes: unknown gene

Subsystem: One carbon pool by folate